Gut microbiome atlas model msp_0637: Pantothenate and CoA biosynthesis
Organism: Alistipes sp. Marseille-P2431 (metagenomic species pangenome msp_0637)
10 reactions.
The model file names no subsystems; reactions are grouped by the subsystem or pathway that their identifiers have in BiGG, VMH, KEGG or MetaCyc, so a group may be only a fragment of its pathway.

1. 5,10-Methylenetetrahydrofolate:3-methyl-2-oxobutanoate (rxn00912), EC 2.1.2.11
   H2O + 3-Methyl-2-oxobutanoate + 5-10-Methylenetetrahydrofolate ⇌ Tetrahydrofolate + 2-Dehydropantoate  (cytosol)

2. ATP:pantothenate 4'-phosphotransferase (rxn02128), EC 2.7.1.33, 2.7.1.34
   ATP + Pantetheine → ADP + Phosphopantetheine  (cytosol)

3. ATP:pantetheine-4'-phosphate adenylyltransferase (rxn02175), EC 2.7.7.3
   ATP + Phosphopantetheine ⇌ PPi + Dephospho-CoA  (cytosol)

4. ATP:dephospho-CoA 3'-phosphotransferase (rxn00100), EC 2.7.1.24
   ATP + Dephospho-CoA → ADP + CoA  (cytosol)

5. Dephospho-CoA nucleotidohydrolase (rxn02176), EC 3.6.1.9
   H2O + Dephospho-CoA → AMP + Phosphopantetheine  (cytosol)

6. 2,3-Dihydroxy-3-methylbutanoate:NADP+ oxidoreductase (isomerizing) (rxn02186), EC 1.1.1.86
   NADPH + H+ + ALCTT → NADP + 2,3-Dihydroxy-isovalerate  (cytosol)

7. ATP:pantothenate 4'-phosphotransferase (rxn03047), EC 2.7.1.33
   ATP + N-Pantothenoylcysteine ⇌ ADP + (R)-4'-Phosphopantothenoyl-L-cysteine  (cytosol)

8. N-[(R)-4'-Phosphopantothenoyl]-L-cysteine carboxy-lyase (rxn02341), EC 4.1.1.36
   H+ + (R)-4'-Phosphopantothenoyl-L-cysteine → CO2 + Phosphopantetheine  (cytosol)

9. ATP:pantothenate 4'-phosphotransferase (rxn12510), EC 2.7.1.33
   ATP + PAN → ADP + 4-phosphopantothenate  (cytosol)

10. phosphopantothenate-cysteine ligase (rxn09177), EC 6.3.2.5
   CTP + L-Cysteine + 4-phosphopantothenate → PPi + CMP + (R)-4'-Phosphopantothenoyl-L-cysteine  (cytosol)